One subsystem of Path2Models BMID000000141439, a genome-scale metabolic model of Rhodopseudomonas palustris (strain ATCC BAA-98 / CGA009): 16 reactions and 18 genes.
The model assigns no subsystems; reactions are grouped by the KEGG pathway of their KEGG reaction, so a group may be only a fragment of its pathway. Arrows are two-way because the pipeline did not curate directions.

reaction | equation | compartment | EC | gene rule | PMID
ATP:L-aspartate 4-phosphotransferase | ATP + L-aspartate(1-) <=> 4-phosphonato-L-aspartic acid(2-) + ADP | intracellular | 2.7.2.4 | RPA0604 | -
L-Aspartate-4-semialdehyde:NADP+ oxidoreductase (phosphorylating) | H(+) + 4-phosphonato-L-aspartic acid(2-) + NADPH <=> L-aspartate 4-semialdehyde + NADP(+) + phosphate | intracellular | 1.2.1.11 | RPA0230 | -
L-Homoserine:NAD+ oxidoreductase | H(+) + NADH(2-) + L-aspartate 4-semialdehyde <=> L-homoserine zwitterion + NAD(+) | intracellular | 1.1.1.3 | RPA2504 | -
L-homoserine:NADP+ oxidoreductase | H(+) + L-aspartate 4-semialdehyde + NADPH <=> L-homoserine zwitterion + NADP(+) | intracellular | 1.1.1.3 | RPA2504 | -
2,3,4,5-Tetrahydrodipicolinate:NADP+ oxidoreductase | H(+) + NADPH + (S)-2,3-dihydrodipicolinate <=> (S)-2,3,4,5-tetrahydrodipicolinate(2-) + NADP(+) | intracellular | 1.3.1.26 | RPA0339 | -
2,3,4,5-Tetrahydrodipicolinate:NAD+ oxidoreductase | H(+) + NADH(2-) + (S)-2,3-dihydrodipicolinate <=> (S)-2,3,4,5-tetrahydrodipicolinate(2-) + NAD(+) | intracellular | 1.3.1.26 | RPA0339 | -
Succinyl-CoA:2,3,4,5-tetrahydropyridine-2,6-dicarboxylate N-succinyltransferase | H2O + (S)-2,3,4,5-tetrahydrodipicolinate(2-) + succinyl-CoA(5-) <=> CoA + L-2-succinylamino-6-oxoheptanedioate(3-) | intracellular | 2.3.1.117 | RPA0626 | -
N-Succinyl-L-2,6-diaminoheptanedioate:2-oxoglutarate amino-transferase | L-2-succinylamino-6-oxoheptanedioate(3-) + L-glutamate <=> N-(3-carboxylatopropionyl)-LL-2,6-diaminopimelate(2-) + 2-oxoglutarate | intracellular | 2.6.1.17 | RPA4773 | -
acetyl-CoA:2-oxoglutarate C-acetyltransferase (thioester-hydrolysing, carboxymethyl forming) | H2O + 2-oxoglutarate + acetyl-CoA(4-) <=> H(+) + (2R)-homocitrate + CoA | intracellular | 2.3.3.14, 4.1.3.21 | RPA4607 | -
2-Hydroxybutane-1,2,4-tricarboxylate hydro-lyase | H2O + but-1-ene-1,2,4-tricarboxylate <=> (2R)-homocitrate | intracellular | 4.2.1.114, 4.2.1.36, 4.2.1.79 | RPA0202 | -
N-Succinyl-LL-2,6-diaminoheptanedioate amidohydrolase | succinate(2-) + (2S,6S)-2,6-diaminopimelic acid dizwitterion <=> N-(3-carboxylatopropionyl)-LL-2,6-diaminopimelate(2-) + H2O | intracellular | 3.5.1.18 | RPA0624 | -
L-aspartate-4-semialdehyde hydro-lyase [adding pyruvate and cyclizing; (2S,4S)-4-hydroxy-2,3,4,5-tetrahydrodipicolinate-forming] | pyruvate + L-aspartate 4-semialdehyde <=> H(+) + H2O + (4S)-4-hydroxy-2,3,4,5-tetrahydro-(2S)-dipicolinate | intracellular | 4.3.3.-, 4.3.3.7 | RPA0898 or RPA1571 or RPA2686 or RPA2998 or RPA3190 | -
UDP-N-acetylmuramoyl-L-alanyl-D-glutamyl-meso-2,6-diaminoheptanedioate:D-alanyl-D-alanine ligase(ADP-forming) | H(+) + UDP-N-acetylmuramoyl-L-alanyl-D-glutamyl-6-carboxy-L-lysyl-D-alanyl-D-alanine + ADP + phosphate <=> UDP-N-acetylmuramoyl-L-alanyl-D-gamma-glutamyl-meso-2,6-diaminoheptanedioate(4-) + ATP + D-alanyl-D-alanine | intracellular | 6.3.2.10, 6.3.2.15 | RPA3534 | -
UDP-N-acetylmuramoyl-L-alanyl-D-glutamate:(L)-meso-2,6-diaminoheptanedioate gamma-ligase (ADP-forming) | H(+) + UDP-N-acetylmuramoyl-L-alanyl-D-gamma-glutamyl-meso-2,6-diaminoheptanedioate(4-) + ADP + phosphate <=> ATP + meso-2,6-diaminopimelic acid dizwitterion + UDP-N-acetylmuramoyl-L-alanyl-D-glutamate(4-) | intracellular | 6.3.2.13 | RPA3535 | -
LL-2,6-Diaminoheptanedioate 2-epimerase | (2S,6S)-2,6-diaminopimelic acid dizwitterion <=> meso-2,6-diaminopimelic acid dizwitterion | intracellular | 5.1.1.7 | RPA0250 | -
meso-2,6-diaminoheptanedioate carboxy-lyase (L-lysine-forming) | H(+) + meso-2,6-diaminopimelic acid dizwitterion <=> CO(2) + L-lysinium(1+) | intracellular | 4.1.1.20 | RPA4741 | -

Subsystem: Lysine biosynthesis